Glycine and Serine Metabolism in Ruminococcus flavefaciens
Subsystem of Ruminococcus flavefaciens FD-1 (cgj-tang/MAMBO_MCMC_run), a genome-scale metabolic model of Ruminococcus flavefaciens. It holds 4 reactions and 3 genes.
The model file names no subsystems; reactions are grouped by the subsystem or pathway that their identifiers have in BiGG, VMH, KEGG or MetaCyc, so a group may be only a fragment of its pathway.

1. glycerate kinase, EC 2.7.1.31
   ATP + D-glycerate -> D-Glycerate 2-phosphate + ADP + H+  (cytosol)
   Genes: g.2724.peg.3220 [g356]

2. phosphoserine transaminase, EC 2.6.1.52
   3-phosphonatooxypyruvate(3-) + L-glutamate(1-) -> 2-Oxoglutarate + O-Phospho-L-serine  (cytosol)
   Genes: 641112.4.peg.3568 [g469]

3. phosphoserine phosphatase (L-serine), EC 3.1.3.3
   H2O + O-Phospho-L-serine -> phosphate + L-serine  (cytosol)

4. glycine hydroxymethyltransferase, reversible, EC 2.1.2.1
   L-serine + 5,6,7,8-Tetrahydrofolate <-> Glycine + H2O + 5,10-Methylenetetrahydrofolate  (cytosol)
   Genes: 641112.4.peg.3233 [g324]

Genes: 641112.4.peg.3233, g.2724.peg.3220, 641112.4.peg.3568